Ether lipid metabolism New! in Arabidopsis thaliana
Subsystem of AraGEM3 (AsaLap/PlantGEMs), a genome-scale metabolic model of Arabidopsis thaliana. It holds 5 reactions and 10 genes.

1. short-chain dehydrogenase/reductase family protein, EC 1.1.1.101
   O-Alkylglycerone phosphate + NADPH => 1-Alkyl-sn-glycero-3-phosphate + NADP+  (cytosol)
   Genes: AT5G10050

2. phospholipid/glycerol acyltransferase family protein, EC 2.3.1.51
   Acyl-CoA + 1-Alkyl-sn-glycero-3-phosphate => CoA_c + 2-Acyl-1-alkyl-sn-glycero-3-phosphate  (cytosol)
   Genes: ATS2 [AT4G30580]

3. aminoalcoholphosphotransferase (AAPT1), EC 2.7.8.1
   O-1-Alk-1-enyl-2-acyl-sn-glycero-3-phosphoethanolamine + CMP <=> 1-Alkenyl-2-acylglycerol + CDP-ethanolamine  (cytosol)
   Genes: AAPT1 [AT1G13560]

4. aminoalcoholphosphotransferase (AAPT1), EC 2.7.8.1
   CDP-ethanolamine + 1-Alkyl-2-acylglycerol => CMP + 1-Alkyl-2-acylglycerophosphoethanolamine  (cytosol)
   Genes: AAPT1 [AT1G13560]

5. phospholipase D alpha 2 / PLD alpha 2 (PLDALPHA2) (PLD2) / choline phosphatase 2, EC 3.1.4.4
   O-1-Alk-1-enyl-2-acyl-sn-glycero-3-phosphoethanolamine + H2O_c => 2-Acyl-1-(1-alkenyl)-sn-glycero-3-phosphate + Ethanolamine  (cytosol)
   Genes: PLDEPSILON [AT1G55180] or PLDBETA1 [AT2G42010] or PLDP2 [AT3G05630] or PLDALPHA1 [AT3G15730] or PLDGAMMA3 [AT4G11840] or PLDGAMMA1 [AT4G11850] or PLDALPHA3 [AT5G25370]

Genes: AT5G10050, ATS2, AAPT1, PLDEPSILON, PLDBETA1, PLDP2, PLDALPHA1, PLDGAMMA3, PLDGAMMA1, PLDALPHA3